Organism: Klebsiella pneumoniae BIDMC 31
Category: Metabolite Pathway / Metabolic
Propagated by homology from SMP0002085

## Description
(S)-lactaldehyde is derived from degradation of L-fucose and rhamnose. (S)-lactaldehyde is converted to lactic acid by lactaldehyde dehydrogenase with NAD as cofactor. L-lactate dehydrogenase dehydrogenates lactic acid to pyruvic acid for the pathway of glycolysis and pyruvate dehydrogenase.

Pathway: L-Lactaldehyde Degradation (Aerobic) (SMP0360026)